One subsystem of Path2Models BMID000000140858, a genome-scale metabolic model of Schizosaccharomyces pombe (strain 972 / ATCC 24843): 8 reactions and 4 genes.
The model assigns no subsystems; reactions are grouped by the KEGG pathway of their KEGG reaction, so a group may be only a fragment of its pathway. Arrows are two-way because the pipeline did not curate directions.

- Thiamin triphosphate + ADP <-> ATP + Thiamine diphosphate in the intracellular. ATP:thiamine-diphosphate phosphotransferase (EC 2.7.4.15, 2.7.6.2), encoded by tnr3.
- H(+) + AMP + Thiamine diphosphate <-> ATP + Thiamine in the intracellular. ATP:thiamine diphosphotransferase (EC 2.7.6.2), encoded by tnr3.
- Thiamin triphosphate + H2O <-> H(+) + Thiamine diphosphate + phosphate in the intracellular. Thiamin-triphosphate phosphohydrolase (EC 3.6.1.28), encoded by tnr3.
- L-cysteine zwitterion + [Enzyme]-cysteine <-> L-alanine zwitterion + [Enzyme]-S-sulfanylcysteine in the intracellular. L-cysteine:[ThiI] sulfurtransferase (EC 2.8.1.7), encoded by nfs1.
- H(+) + ADP + 4-methyl-5-(2-phosphonatooxyethyl)thiazole(2-) <-> ATP + 5-(2-hydroxyethyl)-4-methylthiazole in the intracellular. ATP:4-methyl-5-(2-hydroxyethyl)-thiazole 2-phosphotransferase (EC 2.7.1.50), encoded by thi4.
- 2-Methyl-4-amino-5-hydroxymethylpyrimidine diphosphate + ADP <-> ATP + 4-amino-2-methyl-5-phosphonatomethylpyrimidine(2-) in the intracellular. ATP:4-amino-2-methyl-5-phosphomethylpyrimidine phosphotransferase (EC 2.7.4.7), encoded by thi201.
- H(+) + ADP + 4-amino-2-methyl-5-phosphonatomethylpyrimidine(2-) <-> ATP + 4-amino-5-hydroxymethyl-2-methylpyrimidine in the intracellular. ATP:4-amino-5-hydroxymethyl-2-methylpyrimidine 5-phosphotransferase (EC 2.7.1.49), encoded by thi201.
- H(+) + 2-Methyl-4-amino-5-hydroxymethylpyrimidine diphosphate + 4-methyl-5-(2-phosphonatooxyethyl)thiazole(2-) <-> diphosphate(3-) + thiamine(1+) monophosphate(2-) in the intracellular. 2-methyl-4-amino-5-hydroxymethylpyrimidine-diphosphate:4-methyl-5-(2-phosphoethyl)-thiazole 2-methyl-4-aminopyridine-5-methenyltransferase (EC 2.5.1.3), encoded by thi4.

Subsystem: Thiamine metabolism